Lactobacillus salivarius str. Ren (Tjmoutinho/Lactobacillus): Glycerolipid metabolism
Organism: Ligilactobacillus salivarius str. Ren
4 reactions and 6 genes.
The model file names no subsystems; reactions are grouped by the subsystem or pathway that their identifiers have in BiGG, VMH, KEGG or MetaCyc, so a group may be only a fragment of its pathway.

reaction | equation | compartment | EC | gene rule | PMID
glycerol:NAD+ 2-oxidoreductase | NAD + Glycerol <-> NADH + H+ + Glycerone | cytosol | 1.1.1.6 | 1194971_._3_._peg_._30 or 1194971_._3_._peg_._30 | -
ATP:glycerone phosphotransferase | ATP + Glycerone <-> ADP + H+ + Glycerone-phosphate | cytosol | 2.7.1.29 | 1194971_._3_._peg_._1448 | -
ATP:glycerol 3-phosphotransferase | ATP + Glycerol <-> ADP + H+ + Glycerol-3-phosphate | cytosol | 2.7.1.30 | 1194971_._3_._peg_._117 | -
Glycerol:NAD+ oxidoreductase | NAD + Glycerol <-> NADH + H+ + D-Glyceraldehyde | cytosol | 1.1.1.-, 1.1.1.1, 1.1.1.21 | 1194971_._3_._peg_._1658 or 1194971_._3_._peg_._1785 or 1194971_._3_._peg_._1894 | -

Genes: 1194971_._3_._peg_._30, 1194971_._3_._peg_._117, 1194971_._3_._peg_._1658, 1194971_._3_._peg_._1785, 1194971_._3_._peg_._1894, 1194971_._3_._peg_._1448